Folate metabolism in Enterococcus faecalis TX4244
Subsystem of AGORA2 Enterococcus faecalis TX4244, a genome-scale metabolic model of Enterococcus faecalis TX4244, version 2.01. It holds 27 reactions and 30 genes.

reaction | equation | compartment | EC | gene rule | PMID
ADCS: 4-amino-4-deoxychorismate synthase | chorismate + L-glutamine -> 4-amino-4-deoxychorismate + L-glutamate | cytosol | 2.6.1.85 | - | -
ADCL: 4-aminobenzoate synthase | 4-amino-4-deoxychorismate -> 4-Aminobenzoate + H+ + Pyruvate | cytosol | 4.1.3.38 | WP_002387309.1 | -
DHPS: dihydropteroate synthase | 2-Amino-4-hydroxy-6-hydroxymethyl-7,8-dihydropteridine + 4-Aminobenzoate -> Dihydropteroate + H2O | cytosol | 2.5.1.15 | (WP_002394624.1 or HMPREF9497_RS13390) or WP_002380298.1 | -
DHFS: dihydrofolate synthase | ATP + Dihydropteroate + L-glutamate -> ADP + 7,8-Dihydrofolate + H+ + phosphate | cytosol | 6.3.2.12 | 749494.3.262_11_19.peg | -
DHFOR2: dihydrofolate reductase | 7,8-Dihydrofolate + NADP+ <-> Folate + NADPH | cytosol | 1.5.1.3 | WP_002357568.1 or HMPREF9497_RS10690 or WP_002355209.1 | -
DHFR: Dihydrofolate Reductase | 7,8-Dihydrofolate + H+ + NADPH <-> NADP+ + 5,6,7,8-Tetrahydrofolate | cytosol | 1.5.1.3 | 749494.3.1438_12.peg or 749494.3.2221_12.peg | -
5MTHFGLUNFT: 5-Formyltetrahydrofolate:L-glutamate N-formiminotransferase | 5-formyltetrahydrofolate(2-) + L-glutamate <-> H+ + N-Formyl-L-glutamate + 5,6,7,8-Tetrahydrofolate | cytosol | - | HMPREF9497_RS15935 or WP_002365369.1 | -
FPGS_tm: TetrahydrofolateL-glutamate gamma-ligase (ADP-forming) | ATP + L-glutamate + 5,6,7,8-Tetrahydrofolate -> ADP + H+ + phosphate + Tetrahydrofolyl-[Glu](2) | cytosol | 6.3.2.17 | 749494.3.262_11_19.peg | -
FTHFL: Formate-Tetrahydrofolate Ligase | ATP + Formate + 5,6,7,8-Tetrahydrofolate -> 10-Formyltetrahydrofolate + ADP + phosphate | cytosol | 6.3.2.17 | HMPREF9497_RS11385 or WP_002361910.1 | -
FPGS7: Folylpolyglutamate Synthetase (10Fthf) | 10-Formyltetrahydrofolate + ATP + 4 L-glutamate -> 10-formyltetrahydrofolate-[Glu](5) + ADP + 3 H2O + H+ + phosphate | cytosol | 6.3.2.17 | HMPREF9497_RS04670 and HMPREF9497_RS04670 | -
MTHFC: Methenyltetrahydrofolate Cyclohydrolase | H2O + 5,10-Methenyltetrahydrofolate <-> 10-Formyltetrahydrofolate + H+ | cytosol | 3.5.4.9 | (WP_002361910.1 or HMPREF9497_RS11385) or (HMPREF9497_RS08615 and HMPREF9497_RS08615) | -
GLUFORT: Glutamate formiminotransferase (EC 2.1.2.5) @ Glutamate formyltransferase | 5-Formiminotetrahydrofolate + L-glutamate <-> N-Formimidoyl-L-glutamate + H+ + 5,6,7,8-Tetrahydrofolate | cytosol | 2.1.2.5 | WP_002365369.1 or HMPREF9497_RS15935 | -
GLYCL: Glycine Cleavage System | Glycine + NAD+ + 5,6,7,8-Tetrahydrofolate -> CO2 + 5,10-Methylenetetrahydrofolate + NADH + Ammonium | cytosol | 2.1.2.10 | HMPREF9497_RS11655 or WP_002357276.1 | -
METFR: methylenetetrahydrofolate reductase NADPH2 | 5-Methyltetrahydrofolate + NADP+ <-> 2 H+ + 5,10-Methylenetetrahydrofolate + NADPH | cytosol | 1.5.1.20 | - | -
MTHFD: Methylenetetrahydrofolate Dehydrogenase (NADP) | 5,10-Methylenetetrahydrofolate + NADP+ <-> 5,10-Methenyltetrahydrofolate + NADPH | cytosol | 1.5.1.5 | HMPREF9497_RS08615 and HMPREF9497_RS08615 | -
FOMETR: aminomethyltransferase | 5-formyltetrahydrofolate(2-) + H+ <-> H2O + 5,10-Methenyltetrahydrofolate | cytosol | - | WP_002357276.1 or HMPREF9497_RS11655 | -
THFHL: rxn03005 | N2-Formyl-N1-(5-phospho-D-ribosyl)glycinamide + 2 H+ + 5,6,7,8-Tetrahydrofolate <-> N1-(5-Phospho-D-ribosyl)glycinamide + H2O + 5,10-Methenyltetrahydrofolate | cytosol | - | HMPREF9497_RS11655 or WP_002357276.1 | -
FOLD3: dihydropteroate synthase | 2-Amino-4-hydroxy-6-hydroxymethyl-7,8-dihydropteridine diphosphate + 4-Aminobenzoate -> Dihydropteroate + Diphosphate | cytosol | 2.5.1.15 | 749494.3.1962.peg | -
AKP1: alkaline phosphatase (Dihydroneopterin) | 7,8-dihydroneopterin 3-triphosphate(4-) + 3 H2O -> Dihydroneopterin + 2 H+ + 3 phosphate | cytosol | 3.1.3.1 | WP_002414149.1 or WP_002394527.1 or HMPREF9497_RS04790 | -
DHNPA: dihydroneopterin aldolase | Dihydroneopterin -> 2-Amino-4-hydroxy-6-hydroxymethyl-7,8-dihydropteridine + glycolaldehyde | cytosol | 4.1.2.25 | 749494.3.1966_7.peg | -
HPPK: 2-amino-4-hydroxy-6-hydroxymethyldihydropteridine diphosphokinase | 2-Amino-4-hydroxy-6-hydroxymethyl-7,8-dihydropteridine + ATP -> 2-Amino-4-hydroxy-6-hydroxymethyl-7,8-dihydropteridine diphosphate + AMP + H+ | cytosol | 2.7.6.3 | 749494.3.1965.peg | -
DAPMDH: Meso-diaminopimelate D-dehydrogenase | meso-2,6-Diaminoheptanedioate + H2O + NADP+ <-> H+ + L-2-Amino-6-oxopimelate + NADPH + Ammonium | cytosol | 1.4.1.16 | 749494.3.1371.peg | -
FTHFCL: 5-Formethyltetrahydrofolate Cyclo-Ligase | 5-formyltetrahydrofolate(2-) + ATP -> ADP + 5,10-Methenyltetrahydrofolate + phosphate | cytosol | 6.3.3.2 | WP_002394065.1 or HMPREF9497_RS04835 | -
r0120: GTP 7, 8-8, 9-Dihydrolase | GTP + H2O -> Formamidopyrimidine nucleoside triphosphate | cytosol | 3.5.4.16 | HMPREF9497_RS13400 or (WP_002394365.1 or HMPREF9497_RS09210) | -
r0775: Formamidopyrimidine Nucleoside Triphosphate 7, 8-8, 9-Dihydrolase | Formamidopyrimidine nucleoside triphosphate + H2O -> 2,5-Diaminopyrimidine nucleoside triphosphate + Formate + H+ | cytosol | 3.5.4.16 | HMPREF9497_RS13400 or (WP_002394365.1 or HMPREF9497_RS09210) | -
r0777: GTP 7, 8-8, 9-Dihydrolase | 2,5-Diaminopyrimidine nucleoside triphosphate -> 2,5-Diamino-6-(5-triphosphoryl-3,4-trihydroxy-2-oxopentyl)- amino-4-oxopyrimidine | cytosol | 3.5.4.16 | HMPREF9497_RS13400 or (HMPREF9497_RS09210 or WP_002394365.1) | -
r0708: 2-Amino-4-Hydroxy-6- (Erythro-1, 2, 3-Trihydroxypropyl) Dihydropteridine Triphosphate 7, 8-8, 9-Dihydrolase | 7,8-dihydroneopterin 3-triphosphate(4-) + H2O -> 2,5-Diamino-6-(5-triphosphoryl-3,4-trihydroxy-2-oxopentyl)- amino-4-oxopyrimidine | cytosol | 3.5.4.16 | HMPREF9497_RS13400 or (HMPREF9497_RS09210 or WP_002394365.1) | -